Lysine biosynthesis in Lactobacillus gasseri
Subsystem of Lactobacillus gasseri SV-16A-US (Tjmoutinho/Lactobacillus), a genome-scale metabolic model of Lactobacillus gasseri. It holds 3 reactions.
The model file names no subsystems; reactions are grouped by the subsystem or pathway that their identifiers have in BiGG, VMH, KEGG or MetaCyc, so a group may be only a fragment of its pathway.

1. rxn03012 (rxn03012_c), EC 3.5.99.-
   L-2-Amino-6-oxopimelate → H2O + H+ + tetrahydrodipicolinate  (cytosol)

2. UDP-N-acetylmuramoyl-L-alanyl-D-glutamate:(L)-meso-2,6-diaminoheptanedioate gamma-ligase (ADP-forming) (rxn02011_c), EC 6.3.2.13
   ATP + meso-2,6-Diaminopimelate + UDP-N-acetylmuramoyl-L-alanyl-D-glutamate → ADP + Phosphate + H+ + UDP-N-acetylmuramoyl-L-alanyl-D-gamma-glutamyl-meso-2-6-diaminopimelate  (cytosol)

3. UDP-N-acetylmuramoyl-L-alanyl-D-glutamyl-meso-2,6-diaminoheptanedioate:D-alanyl-D-alanine ligase(ADP-forming) (rxn03164_c), EC 6.3.2.10, 6.3.2.15
   ATP + Ala-Ala + UDP-N-acetylmuramoyl-L-alanyl-D-gamma-glutamyl-meso-2-6-diaminopimelate → ADP + Phosphate + H+ + UDP-N-acetylmuramoyl-L-alanyl-D-glutamyl-6-carboxy-L-lysyl-D-alanyl- D-alanine  (cytosol)